One subsystem of Path2Models BMID000000142428, a genome-scale metabolic model of Acinetobacter baumannii (strain TCDC-AB0715): 26 reactions and 58 genes.
The model assigns no subsystems; reactions are grouped by the KEGG pathway of their KEGG reaction, so a group may be only a fragment of its pathway. Arrows are two-way because the pipeline did not curate directions.

1. Succinate:CoA ligase (ADP-forming), EC 6.2.1.4, 6.2.1.5
   ADP + phosphate + succinyl-CoA(5-) <-> CoA + succinate(2-) + ATP  (intracellular)
   Genes: ABTW07_3174 or ABTW07_3175
   KEGG R00405

2. Succinate:(acceptor) oxidoreductase, EC 1.3.5.1, 1.3.99.1
   H(+) + succinate(2-) + FAD <-> H(+) + FADH2 + fumarate(2-)  (intracellular)
   Genes: ABTW07_3179 or ABTW07_3180 or ABTW07_3181 or ABTW07_3182
   KEGG R00408

3. (S)-malate hydro-lyase (fumarate-forming), EC 4.2.1.2
   H2O + fumarate(2-) <-> (S)-malate  (intracellular)
   Genes: ABTW07_0521 or ABTW07_2317
   KEGG R01082

4. (S)-malate:NAD+ oxidoreductase, EC 1.1.1.299, 1.1.1.37, 1.1.1.38
   H(+) + NADH(2-) + oxaloacetate <-> NAD(+) + (S)-malate  (intracellular)
   Genes: ABTW07_3437
   KEGG R00342

5. succinyl-CoA:malate CoA-transferase, EC 2.8.3.-
   succinyl-CoA(5-) + (S)-malate <-> (S)-malyl-CoA + succinate(2-)  (intracellular)
   Genes: ABTW07_3174 or ABTW07_3175
   KEGG R00406

6. (S)-3-Hydroxybutanoyl-CoA:NAD+ oxidoreductase, EC 1.1.1.157, 1.1.1.211, 1.1.1.35
   H(+) + NADH(2-) + acetoacetyl-CoA(4-) <-> (S)-3-hydroxybutanoyl-CoA(4-) + NAD(+)  (intracellular)
   Genes: ABTW07_0352 or ABTW07_3321 or ABTW07_1514 or ABTW07_1558
   KEGG R01975

7. (S)-3-Hydroxybutanoyl-CoA hydro-lyase, EC 4.2.1.-, 4.2.1.116, 4.2.1.17, 4.2.1.55
   H2O + crotonoyl-CoA(4-) <-> (S)-3-hydroxybutanoyl-CoA(4-)  (intracellular)
   Genes: ABTW07_0133 or ABTW07_0352 or ABTW07_1512 or ABTW07_3321
   KEGG R03026

8. 5-methyltetrahydrofolate:NAD+ oxidoreductase, EC 1.5.1.20
   H(+) + NADH(2-) + (6R)-5,10-methylenetetrahydrofolate <-> 5-methyltetrahydrofolate(2-) + NAD(+)  (intracellular)
   Genes: ABTW07_2075 or ABTW07_2726
   KEGG R07168

9. isocitrate hydro-lyase (cis-aconitate-forming), EC 4.2.1.3
   H2O + cis-aconitate(3-) <-> isocitrate(3-)  (intracellular)
   Genes: ABTW07_0109 or ABTW07_0591 or ABTW07_2521
   KEGG R01900

10. Isocitrate:NADP+ oxidoreductase (decarboxylating), EC 1.1.1.42
   CO(2) + 2-oxoglutarate + NADPH <-> NADP(+) + isocitrate(3-)  (intracellular)
   Genes: ABTW07_2929 or ABTW07_2931
   KEGG R00267

11. 3-oxopropanoate:NADP+ oxidoreductase (CoA-malonylating), EC 1.2.1.-, 1.2.1.18, 1.2.1.75
   H(+) + malonyl-CoA(5-) + NADPH <-> CoA + 3-oxopropanoate + NADP(+)  (intracellular)
   Genes: ABTW07_0129 or ABTW07_2630 or ABTW07_2863
   KEGG R00740

12. 5,10-methylenetetrahydrofolate:NADP+ oxidoreductase, EC 1.5.1.5
   (6R)-5,10-methylenetetrahydrofolate + NADP(+) <-> (6R)-5,10-methenyltetrahydrofolate + NADPH  (intracellular)
   Genes: ABTW07_3139
   KEGG R01220

13. 5,10-Methenyltetrahydrofolate 5-hydrolase (decyclizing), EC 3.5.4.9, 6.3.4.3
   H2O + (6R)-5,10-methenyltetrahydrofolate <-> H(+) + 10-formyltetrahydrofolate(2-)  (intracellular)
   Genes: ABTW07_3139
   KEGG R01655

14. Formate:tetrahydrofolate ligase (ADP-forming), EC 3.5.4.9, 6.3.4.3
   ATP + formate + (6S)-5,6,7,8-tetrahydrofolate <-> 10-formyltetrahydrofolate(2-) + ADP + phosphate  (intracellular)
   Genes: ABTW07_1674 or ABTW07_2580 or ABTW07_3072
   KEGG R00943

15. citrate hydro-lyase (cis-aconitate-forming), EC 4.2.1.3, 4.2.1.4
   H2O + cis-aconitate(3-) <-> citrate  (intracellular)
   Genes: ABTW07_0109 or ABTW07_0591 or ABTW07_2521
   KEGG R01325

16. acetyl-CoA:oxaloacetate C-acetyltransferase [(pro-S)-carboxymethyl-forming, ADP-phosphorylating], EC 2.3.3.8, 4.1.3.6
   CoA + citrate + ATP <-> acetyl-CoA(4-) + oxaloacetate + ADP + phosphate  (intracellular)
   Genes: ABTW07_3183
   KEGG R00352

17. Acetate:CoA ligase (AMP-forming), EC 6.2.1.1
   diphosphate(3-) + AMP + acetyl-CoA(4-) <-> CoA + acetate + ATP  (intracellular)
   Genes: ABTW07_0131 or ABTW07_2539 or ABTW07_3714
   KEGG R00235

18. ATP:acetate phosphotransferase, EC 2.7.2.1, 2.7.2.15
   acetyl phosphate(2-) + ADP <-> acetate + ATP  (intracellular)
   Genes: ABTW07_0523
   KEGG R00315

19. Acetyl-CoA:acetyl-CoA C-acetyltransferase, EC 2.3.1.16, 2.3.1.9
   CoA + acetoacetyl-CoA(4-) <-> 2 acetyl-CoA(4-)  (intracellular)
   Genes: ABTW07_1557 or ABTW07_1980 or ABTW07_2454 or ABTW07_3311 or ABTW07_3320
   KEGG R00238

20. acetyl-CoA:phosphate acetyltransferase, EC 2.3.1.8
   CoA + acetyl phosphate(2-) <-> acetyl-CoA(4-) + phosphate  (intracellular)
   Genes: ABTW07_0522
   KEGG R00230

21. Acetyl-CoA:carbon-dioxide ligase (ADP-forming), EC 6.4.1.2
   H(+) + malonyl-CoA(5-) + ADP + phosphate <-> acetyl-CoA(4-) + ATP + bicarbonate  (intracellular)
   Genes: ABTW07_0641 or ABTW07_2340 or ABTW07_2341 or ABTW07_3336 or ABTW07_1447
   KEGG R00742

22. pyruvate:ferredoxin 2-oxidoreductase (CoA-acetylating), EC 1.2.7.-, 1.2.7.1
   H(+) + CO(2) + reduced ferredoxin + acetyl-CoA(4-) <-> CoA + oxidized ferredoxin + pyruvate  (intracellular)
   Genes: ABTW07_1948 or ABTW07_1949 or ABTW07_1950 or ABTW07_1951 or ABTW07_3176 or ABTW07_3400 or ABTW07_3732 or ABTW07_3733
   KEGG R01196

23. 2-oxoglutarate:ferredoxin oxidoreductase (decarboxylating), EC 1.2.7.3
   2 H(+) + CO(2) + 2 reduced ferredoxin + succinyl-CoA(5-) <-> CoA + 2 oxidized ferredoxin + 2-oxoglutarate  (intracellular)
   Genes: ABTW07_1951 or ABTW07_3176 or ABTW07_3177 or ABTW07_3178 or ABTW07_3400
   KEGG R01197

24. ATP:pyruvate,water phosphotransferase, EC 2.7.9.2
   H2O + pyruvate + ATP <-> 2 H(+) + AMP + phosphoenolpyruvate + phosphate  (intracellular)
   Genes: ABTW07_2558
   KEGG R00199

25. phosphate:oxaloacetate carboxy-lyase (adding phosphate;phosphoenolpyruvate-forming), EC 4.1.1.31
   H(+) + oxaloacetate + phosphate <-> CO(2) + H2O + phosphoenolpyruvate  (intracellular)
   Genes: ABTW07_3854 or ABTW07_3133
   KEGG R00345

26. 3-Hydroxypropionyl-CoA hydro-lyase, EC 4.2.1.116, 4.2.1.17
   H2O + acryloyl-CoA(4-) <-> 3-hydroxypropanoyl-CoA(4-)  (intracellular)
   Genes: ABTW07_0133 or ABTW07_0352 or ABTW07_1512 or ABTW07_3321
   KEGG R03045

Subsystem: Carbon fixation pathways in prokaryotes